Steroid metabolism in an organism or community that the file does not name
Subsystem of ipbe_liver_stanway2019 (maureencarey/paradigm), a genome-scale metabolic model of an organism or community that the file does not name. It holds 17 reactions and 3 genes.

reaction | equation | compartment | EC | gene rule | PMID
3-Oxo-5alpha-steroid:(acceptor) delta4-oxidoreductase | Reduced acceptor + Androstenedione => Acceptor + 5alpha-Androstane-3,17-dione | endoplasmic Reticulum | 1.3.99.5 | PBANKA_1319600 | -
17beta-Hydroxyandrostan-3-one:(acceptor) delta4-oxidoreductase | Reduced acceptor + Testosterone => Acceptor + Dihydrotestosterone | endoplasmic Reticulum | 1.3.1.22 | PBANKA_1319600 | -
Estradiol-17beta:NAD+ 17-oxidoreductase | NAD+ + Estradiol-17beta <=> NADH + H+ + Estrone | endoplasmic Reticulum | 1.1.1.51, 1.1.1.62 | PBANKA_0522400 | -
Estradiol-17beta:NADP+ 17-oxidoreductase | NADP+ + Estradiol-17beta <=> NADPH + H+ + Estrone | endoplasmic Reticulum | 1.1.1.51, 1.1.1.62 | PBANKA_0522400 | -
Estriol:NAD+ 17-oxidoreductase | NAD+ + Estriol <=> NADH + H+ + 16alpha-Hydroxyestrone | endoplasmic Reticulum | 1.1.1.62 | PBANKA_0522400 | -
Estriol:NADP+ 17-oxidoreductase | NADP+ + Estriol <=> NADPH + H+ + 16alpha-Hydroxyestrone | endoplasmic Reticulum | 1.1.1.62 | PBANKA_0522400 | -
11beta,17beta-dihydroxy-4-androsten-3-one:NAD+ 17-oxidoreductase | NADH + H+ + 11beta-Hydroxyandrost-4-ene-3,17-dione <=> NAD+ + 11beta,17beta-Dihydroxy-4-androsten-3-one | endoplasmic Reticulum | 1.1.1.62 | PBANKA_0522400 | -
11beta,17beta-dihydroxy-4-androsten-3-one:NADP+ 17-oxidoreductase | NADPH + H+ + 11beta-Hydroxyandrost-4-ene-3,17-dione <=> NADP+ + 11beta,17beta-Dihydroxy-4-androsten-3-one | endoplasmic Reticulum | 1.1.1.62 | PBANKA_0522400 | -
Estradiol-17beta:NAD+ 17-oxidoreductase | NAD+ + Estradiol-17beta <=> NADH + H+ + Estrone | apicoplast | 1.1.1.51, 1.1.1.62 | PBANKA_0823800 | -
Estradiol-17beta:NADP+ 17-oxidoreductase | NADP+ + Estradiol-17beta <=> NADPH + H+ + Estrone | apicoplast | 1.1.1.51, 1.1.1.62 | PBANKA_0823800 | -
Estriol:NAD+ 17-oxidoreductase | NAD+ + Estriol <=> NADH + H+ + 16alpha-Hydroxyestrone | apicoplast | 1.1.1.62 | PBANKA_0823800 | -
Estriol:NADP+ 17-oxidoreductase | NADP+ + Estriol <=> NADPH + H+ + 16alpha-Hydroxyestrone | apicoplast | 1.1.1.62 | PBANKA_0823800 | -
11beta,17beta-dihydroxy-4-androsten-3-one:NAD+ 17-oxidoreductase | NADH + H+ + 11beta-Hydroxyandrost-4-ene-3,17-dione <=> NAD+ + 11beta,17beta-Dihydroxy-4-androsten-3-one | apicoplast | 1.1.1.62 | PBANKA_0823800 | -
11beta,17beta-dihydroxy-4-androsten-3-one:NADP+ 17-oxidoreductase | NADPH + H+ + 11beta-Hydroxyandrost-4-ene-3,17-dione <=> NADP+ + 11beta,17beta-Dihydroxy-4-androsten-3-one | apicoplast | 1.1.1.62 | PBANKA_0823800 | -
5alpha-pregnane-3,20-dione:NADP+ delta4-oxidoreductase | NADPH + H+ + Progesterone => NADP+ + 5alpha-Pregnane-3,20-dione | endoplasmic Reticulum | 1.3.1.22 | PBANKA_1319600 | -
5alpha-dihydrodeoxycorticosterone:NADP+ delta4-oxidoreductase | NADPH + H+ + 11-Deoxycorticosterone => NADP+ + 5alpha-Dihydrodeoxycorticosterone | endoplasmic Reticulum | 1.3.1.22 | PBANKA_1319600 | -
5alpha-androstane-3,17-dione:NADP+ delta4-oxidoreductase | NADPH + H+ + Androstenedione => NADP+ + 5alpha-Androstane-3,17-dione | endoplasmic Reticulum | 1.3.1.22 | PBANKA_1319600 | -

Genes: PBANKA_1319600, PBANKA_0522400, PBANKA_0823800